One subsystem of blankName (saracardoso/Metabolic_Models), a genome-scale metabolic model of Homo sapiens: 33 reactions and 16 genes.

1. MAR01847, EC 3.1.6.2
   H2O + sulfoglycolithocholate => glycolithocholate + H+ + sulfate  (cytosol)
   Genes: STS
   Evidence: PMID 1606923, 10049998 Closed in the default model.

2. MAR01848, EC 6.2.1.7
   AMP + choloyl-CoA + PPi <=> ATP + cholate + CoA  (endoplasmic reticulum)
   Genes: SLC27A5 or SLC27A2
   Evidence: PMID 10749848, 10884298, 438652

3. MAR01875
   cholate [extracellular] + GSH [cytosol] + HCO3- [cytosol] <=> cholate [cytosol] + GSH [extracellular] + HCO3- [extracellular]
   Genes: SLC7A9 or SLCO1A2 or SLCO1B3
   Evidence: PMID 11076394, 11076396, 14579113

4. MAR01883
   glutathionyl-leukotriene C4 [cytosol] + glycocholate [extracellular] + HCO3- [cytosol] <=> glutathionyl-leukotriene C4 [extracellular] + glycocholate [cytosol] + HCO3- [extracellular]
   Genes: SLC7A9 or SLCO1A2 or SLCO1B3
   Evidence: PMID 11076394, 11076396, 14579113

5. MAR01868
   ATP [cytosol] + glycocholate [cytosol] + H2O [cytosol] => ADP [cytosol] + glycocholate [extracellular] + H+ [cytosol] + Pi [cytosol]
   Genes: ABCB11 or ABCC3 or ABCC4 or SLC51A or SLC51B or ABCC11
   Evidence: PMID 12663868, 17404808, 11076396 Closed in the default model.

6. MAR01862
   glycocholate [extracellular] + Na+ [extracellular] => glycocholate [cytosol] + Na+ [cytosol]
   Genes: SLC10A1 or SLC10A2
   Evidence: PMID 15297262 Closed in the default model.

7. MAR01863
   glycocholate [extracellular] + 2 Na+ [extracellular] => glycocholate [cytosol] + 2 Na+ [cytosol]
   Genes: SLC10A1 or SLC10A2
   Evidence: PMID 11076396, 11819755, 17404808, 6384004 Closed in the default model.

8. MAR01876
   glycocholate [extracellular] + GSH [cytosol] + HCO3- [cytosol] => glycocholate [cytosol] + GSH [extracellular] + HCO3- [extracellular]
   Genes: SLC7A9 or SLCO1A2 or SLCO1B3
   Evidence: PMID 11076394, 11076396, 14579113 Closed in the default model.

9. MAR01887
   chenodiol [extracellular] + HCO3- [cytosol] + S-glutathionyl-2-4-dinitrobenzene [cytosol] <=> chenodiol [cytosol] + HCO3- [extracellular] + S-glutathionyl-2-4-dinitrobenzene [extracellular]
   Genes: SLC7A9 or SLCO1A2 or SLCO1B3
   Evidence: PMID 11076394, 11076396, 14579113

10. MAR01853
   ATP [cytosol] + chenodiol [cytosol] + H2O [cytosol] => ADP [cytosol] + chenodiol [extracellular] + H+ [cytosol] + Pi [cytosol]
   Genes: ABCC2 or ABCC1
   Evidence: PMID 14716480, 15209530, 15297262 Closed in the default model.

11. MAR01864
   chenodiol [extracellular] + 2 Na+ [extracellular] => chenodiol [cytosol] + 2 Na+ [cytosol]
   Genes: SLC10A1 or SLC10A2
   Evidence: PMID 11076396, 11819755, 17404808, 6384004 Closed in the default model.

12. MAR01886
   chenodiol [extracellular] + glutathionyl-leukotriene C4 [cytosol] + HCO3- [cytosol] => chenodiol [cytosol] + glutathionyl-leukotriene C4 [extracellular] + HCO3- [extracellular]
   Genes: SLC7A9 or SLCO1A2 or SLCO1B3
   Evidence: PMID 11076394, 11076396, 14579113 Closed in the default model.

13. MAR01888
   chenodiol [extracellular] + HCO3- [cytosol] + S-glutathionyl-ethacrynic acid [cytosol] => chenodiol [cytosol] + HCO3- [extracellular] + S-glutathionyl-ethacrynic acid [extracellular]
   Genes: SLC7A9 or SLCO1A2 or SLCO1B3
   Evidence: PMID 11076394, 11076396, 14579113 Closed in the default model.

14. MAR01884
   glycocholate [extracellular] + HCO3- [cytosol] + S-glutathionyl-2-4-dinitrobenzene [cytosol] => glycocholate [cytosol] + HCO3- [extracellular] + S-glutathionyl-2-4-dinitrobenzene [extracellular]
   Genes: SLC7A9 or SLCO1A2 or SLCO1B3
   Evidence: PMID 11076394, 11076396, 14579113 Closed in the default model.

15. MAR01885
   glycocholate [extracellular] + HCO3- [cytosol] + S-glutathionyl-ethacrynic acid [cytosol] => glycocholate [cytosol] + HCO3- [extracellular] + S-glutathionyl-ethacrynic acid [extracellular]
   Genes: SLC7A9 or SLCO1A2 or SLCO1B3
   Evidence: PMID 11076394, 11076396, 14579113 Closed in the default model.

16. MAR01880
   cholate [extracellular] + glutathionyl-leukotriene C4 [cytosol] + HCO3- [cytosol] => cholate [cytosol] + glutathionyl-leukotriene C4 [extracellular] + HCO3- [extracellular]
   Genes: SLC7A9 or SLCO1A2 or SLCO1B3
   Evidence: PMID 11076394, 11076396, 14579113 Closed in the default model.

17. MAR01881
   cholate [extracellular] + HCO3- [cytosol] + S-glutathionyl-2-4-dinitrobenzene [cytosol] => cholate [cytosol] + HCO3- [extracellular] + S-glutathionyl-2-4-dinitrobenzene [extracellular]
   Genes: SLC7A9 or SLCO1A2 or SLCO1B3
   Evidence: PMID 11076394, 11076396, 14579113 Closed in the default model.

18. MAR01882
   cholate [extracellular] + HCO3- [cytosol] + S-glutathionyl-ethacrynic acid [cytosol] => cholate [cytosol] + HCO3- [extracellular] + S-glutathionyl-ethacrynic acid [extracellular]
   Genes: SLC7A9 or SLCO1A2 or SLCO1B3
   Evidence: PMID 11076394, 11076396, 14579113 Closed in the default model.

19. MAR01896
   ATP [cytosol] + bilirubin-bisglucuronoside [cytosol] + H2O [cytosol] => ADP [cytosol] + bilirubin-bisglucuronoside [extracellular] + H+ [cytosol] + Pi [cytosol]
   Genes: ABCC2 or ABCC1 or ABCC3
   Evidence: PMID 16983557, 16847695 Closed in the default model.

20. MAR01865
   2 Na+ [extracellular] + taurocholate [extracellular] => 2 Na+ [cytosol] + taurocholate [cytosol]
   Genes: SLC10A1 or SLC10A2
   Evidence: PMID 11076396, 11819755, 17404808, 6384004 Closed in the default model.

21. MAR01870
   ATP [cytosol] + H2O [cytosol] + taurocholate [cytosol] => ADP [cytosol] + H+ [cytosol] + Pi [cytosol] + taurocholate [extracellular]
   Genes: ABCB11 or ABCC3 or ABCC4 or SLC51A or SLC51B or ABCC11
   Evidence: PMID 12663868, 17404808, 11076396 Closed in the default model.

22. MAR01877
   GSH [cytosol] + HCO3- [cytosol] + taurocholate [extracellular] => GSH [extracellular] + HCO3- [extracellular] + taurocholate [cytosol]
   Genes: SLC7A9 or SLCO1A2 or SLCO1B3
   Evidence: PMID 11076394, 11076396, 14579113 Closed in the default model.

23. MAR01889
   glutathionyl-leukotriene C4 [cytosol] + HCO3- [cytosol] + taurocholate [extracellular] => glutathionyl-leukotriene C4 [extracellular] + HCO3- [extracellular] + taurocholate [cytosol]
   Genes: SLC7A9 or SLCO1A2 or SLCO1B3
   Evidence: PMID 11076394, 11076396, 14579113 Closed in the default model.

24. MAR01890
   HCO3- [cytosol] + S-glutathionyl-2-4-dinitrobenzene [cytosol] + taurocholate [extracellular] => HCO3- [extracellular] + S-glutathionyl-2-4-dinitrobenzene [extracellular] + taurocholate [cytosol]
   Genes: SLC7A9 or SLCO1A2 or SLCO1B3
   Evidence: PMID 11076394, 11076396, 14579113 Closed in the default model.

25. MAR01891
   HCO3- [cytosol] + S-glutathionyl-ethacrynic acid [cytosol] + taurocholate [extracellular] => HCO3- [extracellular] + S-glutathionyl-ethacrynic acid [extracellular] + taurocholate [cytosol]
   Genes: SLC7A9 or SLCO1A2 or SLCO1B3
   Evidence: PMID 11076394, 11076396, 14579113 Closed in the default model.

26. MAR01866
   2 Na+ [extracellular] + taurochenodeoxycholate [extracellular] => 2 Na+ [cytosol] + taurochenodeoxycholate [cytosol]
   Genes: SLC10A1 or SLC10A2
   Evidence: PMID 11076396, 11819755, 17404808, 6384004 Closed in the default model.

27. MAR01872
   ATP [cytosol] + H2O [cytosol] + taurochenodeoxycholate [cytosol] => ADP [cytosol] + H+ [cytosol] + Pi [cytosol] + taurochenodeoxycholate [extracellular]
   Genes: ABCB11 or ABCC1 or ABCC3 or ABCC4 or SLC51A or SLC51B
   Evidence: PMID 12663868, 17404808, 11076396 Closed in the default model.

28. MAR01879
   GSH [cytosol] + HCO3- [cytosol] + taurochenodeoxycholate [extracellular] => GSH [extracellular] + HCO3- [extracellular] + taurochenodeoxycholate [cytosol]
   Genes: SLC7A9 or SLCO1A2 or SLCO1B3
   Evidence: PMID 11076394, 11076396, 14579113 Closed in the default model.

29. MAR01892
   glutathionyl-leukotriene C4 [cytosol] + HCO3- [cytosol] + taurochenodeoxycholate [extracellular] => glutathionyl-leukotriene C4 [extracellular] + HCO3- [extracellular] + taurochenodeoxycholate [cytosol]
   Genes: SLC7A9 or SLCO1A2 or SLCO1B3
   Evidence: PMID 11076394, 11076396, 14579113 Closed in the default model.

30. MAR01893
   HCO3- [cytosol] + S-glutathionyl-2-4-dinitrobenzene [cytosol] + taurochenodeoxycholate [extracellular] => HCO3- [extracellular] + S-glutathionyl-2-4-dinitrobenzene [extracellular] + taurochenodeoxycholate [cytosol]
   Genes: SLC7A9 or SLCO1A2 or SLCO1B3
   Evidence: PMID 11076394, 11076396, 14579113 Closed in the default model.

31. MAR01894
   HCO3- [cytosol] + S-glutathionyl-ethacrynic acid [cytosol] + taurochenodeoxycholate [extracellular] => HCO3- [extracellular] + S-glutathionyl-ethacrynic acid [extracellular] + taurochenodeoxycholate [cytosol]
   Genes: SLC7A9 or SLCO1A2 or SLCO1B3
   Evidence: PMID 11076394, 11076396, 14579113 Closed in the default model.

32. MAR01867
   glycochenodeoxycholate [extracellular] + 2 Na+ [extracellular] => glycochenodeoxycholate [cytosol] + 2 Na+ [cytosol]
   Genes: SLC10A1 or SLC10A2
   Evidence: PMID 11076396, 11819755, 17404808, 6384004 Closed in the default model.

33. MAR01874
   ATP [cytosol] + glycochenodeoxycholate [cytosol] + H2O [cytosol] => ADP [cytosol] + glycochenodeoxycholate [extracellular] + H+ [cytosol] + Pi [cytosol]
   Genes: ABCB11 or ABCC3 or ABCC4 or SLC51A or SLC51B
   Evidence: PMID 12663868, 17404808, 11076396 Closed in the default model.

Genes: STS, SLC27A5, SLC27A2, ABCC2, ABCC1, SLC10A1, SLC10A2, ABCB11, ABCC3, ABCC4, SLC51A, SLC51B, ABCC11, SLC7A9, SLCO1A2, SLCO1B3

Subsystem: Bile acid recycling